Benzoate degradation in Rickettsia typhi str. TH1527
Subsystem of 1003201.3 (emmamglass/ProbioticsAndWomensHealth), a genome-scale metabolic model of Rickettsia typhi str. TH1527. It holds 3 reactions and 3 genes.
The model file names no subsystems; reactions are grouped by the subsystem or pathway that their identifiers have in BiGG, VMH, KEGG or MetaCyc, so a group may be only a fragment of its pathway.
The model names genes by KEGG entries, such as rty:RT0547. These are probably homologs, not this organism's own genes.

1. 3-hydroxypimeloyl-CoA:NAD+ oxidoreductase, EC 1.1.1.259
   3-Hydroxypimelyl-CoA + NAD ⇌ 3-Ketopimelyl-CoA + NADH + H+  (cytosol)
   Genes: rty:RT0547

2. Protocatechuate:oxygen 3,4-oxidoreductase (decyclizing), EC 1.13.11.3
   Protocatechuate + O2 → 3-Carboxy-cis,cis-muconate + 2 H+  (cytosol)
   Genes: rty:RT0384

3. 4-Carboxymethylbut-3-en-4-olide enol-lactonohydrolase, EC 3.1.1.24
   3-oxoadipate-enol-lactone + H2O ⇌ 3-Oxoadipate + H+  (cytosol)
   Genes: rot:FIV09_13230